A KEGG organism pathway
Organism: Planococcus maritimus (Prokaryotes > Bacteria > Bacilli > Planococcus)
Projected from a reference pathway through KEGG orthologs, so not all of it need apply to this organism.
Only part of this genome's gene assignments is listed here.

Reaction sequence 1:
Step 1: alpha-D-Glucose => alpha-D-Glucose 6-phosphate. ATP + alpha-D-Glucose <=> ADP + alpha-D-Glucose 6-phosphate (R01786, EC 2.7.1.2). Catalysed by glucokinase: BBI11_05320.
Step 2: alpha-D-Glucose 6-phosphate <=> D-Fructose 6-phosphate (R13199, EC 5.3.1.9). Catalysed by glucose-6-phosphate isomerase: BBI11_05350.
Step 3: D-Fructose 6-phosphate => D-Fructose 1,6-bisphosphate. ATP + D-Fructose 6-phosphate <=> ADP + D-Fructose 1,6-bisphosphate (R00756, EC 2.7.1.11). Catalysed by 6-phosphofructokinase 1: BBI11_07415.
Step 4: D-Fructose 1,6-bisphosphate <=> Glycerone phosphate + D-Glyceraldehyde 3-phosphate (R01068, EC 4.1.2.13). Catalysed by fructose-bisphosphate aldolase, class I: BBI11_05085; fructose-bisphosphate aldolase, class II: BBI11_12830, BBI11_13915.
Step 5: Glycerone phosphate <=> D-Glyceraldehyde 3-phosphate. D-Glyceraldehyde 3-phosphate <=> Glycerone phosphate (R01015, EC 5.3.1.1). Catalysed by triosephosphate isomerase (TIM): BBI11_06480.
Step 6: D-Glyceraldehyde 3-phosphate <=> 3-Phospho-D-glyceroyl phosphate. D-Glyceraldehyde 3-phosphate + Orthophosphate + NAD+ <=> 3-Phospho-D-glyceroyl phosphate + NADH + H+ (R01061, EC 1.2.1.12, 1.2.1.59). Catalysed by glyceraldehyde 3-phosphate dehydrogenase (phosphorylating): BBI11_06470; glyceraldehyde-3-phosphate dehydrogenase (NAD(P)+) (phosphorylating): BBI11_07490. Alternatively: D-Glyceraldehyde 3-phosphate + Orthophosphate + NADP+ <=> 3-Phospho-D-glyceroyl phosphate + NADPH + H+ (R01063, EC 1.2.1.59). Catalysed by glyceraldehyde-3-phosphate dehydrogenase (NAD(P)+) (phosphorylating): BBI11_07490.
Step 7: 3-Phospho-D-glyceroyl phosphate <=> 3-Phospho-D-glycerate. ATP + 3-Phospho-D-glycerate <=> ADP + 3-Phospho-D-glyceroyl phosphate (R01512, EC 2.7.2.3). Catalysed by phosphoglycerate kinase: BBI11_06475.
Step 8: 3-Phospho-D-glycerate <=> 2-Phospho-D-glycerate. 2-Phospho-D-glycerate <=> 3-Phospho-D-glycerate (R01518, EC 5.4.2.11, 5.4.2.12). Catalysed by 2,3-bisphosphoglycerate-dependent phosphoglycerate mutase: BBI11_12190; 2,3-bisphosphoglycerate-independent phosphoglycerate mutase: BBI11_06485.
Step 9: 2-Phospho-D-glycerate <=> Phosphoenolpyruvate. 2-Phospho-D-glycerate <=> Phosphoenolpyruvate + H2O (R00658, EC 4.2.1.11). Catalysed by enolase 1/2/3: BBI11_06490.
Step 10: Phosphoenolpyruvate => Pyruvate. ATP + Pyruvate <=> ADP + Phosphoenolpyruvate (R00200, EC 2.7.1.40). Catalysed by pyruvate kinase: BBI11_07420.

Reaction sequence 2:
Step 1: Acetyl-CoA + Oxaloacetate <=> Citrate. Citrate + CoA <=> Acetyl-CoA + H2O + Oxaloacetate (R00351, EC 2.3.3.1). Catalysed by citrate synthase: BBI11_01770, BBI11_07430.
Step 2: Citrate => Isocitrate. Citrate <=> cis-Aconitate + H2O (R01325, EC 4.2.1.3). Catalysed by aconitate hydratase: BBI11_09320. Then: Isocitrate <=> cis-Aconitate + H2O (R01900, EC 4.2.1.3). Catalysed by aconitate hydratase: BBI11_09320. Alternatively: Citrate <=> Isocitrate (R01324, EC 4.2.1.3). Catalysed by aconitate hydratase: BBI11_09320.
Step 3: Isocitrate => 2-Oxoglutarate. Isocitrate + NADP+ <=> Oxalosuccinate + NADPH + H+ (R01899, EC 1.1.1.42). Catalysed by isocitrate dehydrogenase: BBI11_07435. Then: Oxalosuccinate <=> 2-Oxoglutarate + CO2 (R00268, EC 1.1.1.42). Catalysed by isocitrate dehydrogenase: BBI11_07435. Alternatively: Isocitrate + NADP+ <=> 2-Oxoglutarate + CO2 + NADPH + H+ (R00267, EC 1.1.1.42). Catalysed by isocitrate dehydrogenase: BBI11_07435.
Step 4: 2-Oxoglutarate + Enzyme N6-(lipoyl)lysine => [Dihydrolipoyllysine-residue succinyltransferase] S-succinyldihydrolipoyllysine. 2-Oxoglutarate + Thiamin diphosphate <=> 3-Carboxy-1-hydroxypropyl-ThPP + CO2 (R00621, EC 1.2.4.2). Catalysed by 2-oxoglutarate dehydrogenase E1 component: BBI11_09685. Then: 3-Carboxy-1-hydroxypropyl-ThPP + Enzyme N6-(lipoyl)lysine <=> [Dihydrolipoyllysine-residue succinyltransferase] S-succinyldihydrolipoyllysine + Thiamin diphosphate (R03316, EC 1.2.4.2). Catalysed by 2-oxoglutarate dehydrogenase E1 component: BBI11_09685. Alternatively: 2-Oxoglutarate + Enzyme N6-(lipoyl)lysine <=> [Dihydrolipoyllysine-residue succinyltransferase] S-succinyldihydrolipoyllysine + CO2 (R01700, EC 1.2.4.2). Catalysed by 2-oxoglutarate dehydrogenase E1 component: BBI11_09685.
Step 5: [Dihydrolipoyllysine-residue succinyltransferase] S-succinyldihydrolipoyllysine => Succinyl-CoA + Enzyme N6-(dihydrolipoyl)lysine. Succinyl-CoA + Enzyme N6-(dihydrolipoyl)lysine <=> CoA + [Dihydrolipoyllysine-residue succinyltransferase] S-succinyldihydrolipoyllysine (R02570, EC 2.3.1.61). Catalysed by 2-oxoglutarate dehydrogenase E2 component (dihydrolipoamide succinyltransferase): BBI11_09680.
Step 6: Enzyme N6-(dihydrolipoyl)lysine => Enzyme N6-(lipoyl)lysine. Enzyme N6-(dihydrolipoyl)lysine + NAD+ <=> Enzyme N6-(lipoyl)lysine + NADH + H+ (R07618, EC 1.8.1.4). Catalysed by dihydrolipoyl dehydrogenase: BBI11_08635, BBI11_08790, BBI11_11345.
Step 7: Succinyl-CoA <=> Succinate. ATP + Succinate + CoA <=> ADP + Orthophosphate + Succinyl-CoA (R00405, EC 6.2.1.5). Catalysed by succinyl-CoA synthetase alpha subunit: BBI11_10760; succinyl-CoA synthetase beta subunit: BBI11_10765. Alternatively: Succinyl-CoA + Acetate <=> Acetyl-CoA + Succinate (R10343, EC 2.8.3.18). Catalysed by succinyl-CoA:acetate CoA-transferase: BBI11_15255, BBI11_15265.
Step 8: Succinate <=> Fumarate. Quinone + Succinate <=> Hydroquinone + Fumarate (R02164, EC 1.3.5.1). Catalysed by succinate dehydrogenase flavoprotein subunit: BBI11_07665; succinate dehydrogenase iron-sulfur subunit: BBI11_07670; succinate dehydrogenase cytochrome b subunit: BBI11_07660.
Step 9: Fumarate <=> (S)-Malate. (S)-Malate <=> Fumarate + H2O (R01082, EC 4.2.1.2). Catalysed by fumarate hydratase, class II: BBI11_02985.
Step 10: (S)-Malate => Oxaloacetate. (S)-Malate + NAD+ <=> Oxaloacetate + NADH + H+ (R00342, EC 1.1.1.37). Catalysed by malate dehydrogenase: BBI11_07440. Alternatively: (S)-Malate + Quinone <=> Oxaloacetate + Hydroquinone (R00361, EC 1.1.5.4). Catalysed by malate dehydrogenase (quinone): BBI11_00420.

Reaction sequence 3:
Step 1: D-Fructose 6-phosphate + D-Glyceraldehyde 3-phosphate <=> D-Erythrose 4-phosphate + D-Xylulose 5-phosphate (R01067, EC 2.2.1.1). Catalysed by transketolase: BBI11_10425.
Step 2: D-Erythrose 4-phosphate + D-Fructose 6-phosphate <=> Sedoheptulose 7-phosphate + D-Glyceraldehyde 3-phosphate. Sedoheptulose 7-phosphate + D-Glyceraldehyde 3-phosphate <=> D-Erythrose 4-phosphate + D-Fructose 6-phosphate (R08575, EC 2.2.1.2). Catalysed by transaldolase: BBI11_13910.
Step 3: Sedoheptulose 7-phosphate + D-Glyceraldehyde 3-phosphate <=> D-Ribose 5-phosphate + D-Xylulose 5-phosphate (R01641, EC 2.2.1.1). Catalysed by transketolase: BBI11_10425.
Step 4: D-Xylulose 5-phosphate <=> D-Ribulose 5-phosphate. D-Ribulose 5-phosphate <=> D-Xylulose 5-phosphate (R01529, EC 5.1.3.1). Catalysed by ribulose-phosphate 3-epimerase: BBI11_10895.
Step 5: D-Ribulose 5-phosphate <=> D-Ribose 5-phosphate. D-Ribose 5-phosphate <=> D-Ribulose 5-phosphate (R01056, EC 5.3.1.6). Catalysed by ribose 5-phosphate isomerase B: BBI11_13860.

Reaction sequence 4:
Step 1: D-Ribulose 5-phosphate + Formaldehyde <=> D-arabino-Hex-3-ulose 6-phosphate (R05338, EC 4.1.2.43). Catalysed by 3-hexulose-6-phosphate synthase: BBI11_12880.
Step 2: D-arabino-Hex-3-ulose 6-phosphate <=> D-Fructose 6-phosphate (R05339, EC 5.3.1.27). Catalysed by 6-phospho-3-hexuloisomerase: BBI11_12875.
Step 3: D-Fructose 6-phosphate => D-Fructose 1,6-bisphosphate. Reaction R00756 (BBI11_07415), as in step 3 of reaction sequence 1.
Step 4: D-Fructose 1,6-bisphosphate <=> D-Glyceraldehyde 3-phosphate. Reaction R01068 (BBI11_05085, BBI11_12830, BBI11_13915), as in step 4 of reaction sequence 1.

Reaction sequence 5:
Step 1: Acetyl-CoA + Oxaloacetate <=> Citrate. Reaction R00351 (BBI11_01770, BBI11_07430), as in step 1 of reaction sequence 2.
Step 2: Citrate => cis-Aconitate. Reaction R01325 (BBI11_09320), as in step 2 of reaction sequence 2.
Step 3: cis-Aconitate => Isocitrate. Reaction R01900 (BBI11_09320), as in step 2 of reaction sequence 2.
Step 4: Isocitrate => Glyoxylate. Isocitrate <=> Succinate + Glyoxylate (R00479, EC 4.1.3.1). Catalysed by isocitrate/methylisocitrate lyase: BBI11_12105.
Step 5: Acetyl-CoA + Glyoxylate <=> (S)-Malate. (S)-Malate + CoA <=> Acetyl-CoA + H2O + Glyoxylate (R00472, EC 2.3.3.9). Catalysed by malate synthase: BBI11_12110.
Step 6: (S)-Malate <=> Oxaloacetate. Reaction R00342 (BBI11_07440), as in step 10 of reaction sequence 2.

Reaction sequence 6:
Step 1: Glycine + Lipoylprotein <=> [Protein]-S8-aminomethyldihydrolipoyllysine + CO2 (R03425, EC 1.4.4.2). Catalysed by glycine cleavage system P protein (glycine dehydrogenase) subunit 1: BBI11_08505; glycine cleavage system P protein (glycine dehydrogenase) subunit 2: BBI11_08510.
Step 2: [Protein]-S8-aminomethyldihydrolipoyllysine + Tetrahydrofolate <=> Dihydrolipoylprotein + 5,10-Methylenetetrahydrofolate + Ammonia (R04125, EC 2.1.2.10). Catalysed by glycine cleavage system T protein (aminomethyltransferase): BBI11_08500.
Step 3: Dihydrolipoylprotein => Lipoylprotein. Dihydrolipoylprotein + NAD+ <=> Lipoylprotein + NADH + H+ (R03815, EC 1.8.1.4). Catalysed by dihydrolipoyl dehydrogenase: BBI11_08635, BBI11_08790, BBI11_11345.
Step 4: From the substrate of step 2: Glycine + Tetrahydrofolate => Ammonia + 5,10-Methylenetetrahydrofolate. Glycine + Tetrahydrofolate + NAD+ <=> 5,10-Methylenetetrahydrofolate + Ammonia + CO2 + NADH + H+ (R01221, EC 1.4.1.27). Catalysed by glycine cleavage system P protein (glycine dehydrogenase) subunit 1: BBI11_08505; glycine cleavage system P protein (glycine dehydrogenase) subunit 2: BBI11_08510; dihydrolipoyl dehydrogenase: BBI11_08635, BBI11_08790, BBI11_11345; glycine cleavage system T protein (aminomethyltransferase): BBI11_08500; glycine cleavage system H protein: BBI11_06575.

Reaction sequence 7:
Step 1: L-Serine => O-Acetyl-L-serine. L-Serine + Acetyl-CoA <=> O-Acetyl-L-serine + CoA (R00586, EC 2.3.1.30). Catalysed by serine O-acetyltransferase: BBI11_01385.
Step 2: O-Acetyl-L-serine + Hydrogen sulfide => L-Cysteine. O-Acetyl-L-serine + Hydrogen sulfide <=> L-Cysteine + Acetate (R00897, EC 2.5.1.47). Catalysed by cysteine synthase: BBI11_01225, BBI11_05245.

Reaction sequence 8 (genes listed for only part of it):
Step 1: CO2 + D-Ribulose 1,5-bisphosphate => 3-Phospho-D-glycerate. Reaction R00024.
Step 2: 3-Phospho-D-glycerate <=> 3-Phospho-D-glyceroyl phosphate. Reaction R01512 (BBI11_06475), as in step 7 of reaction sequence 1.
Step 3: 3-Phospho-D-glyceroyl phosphate <=> D-Glyceraldehyde 3-phosphate. Reaction R01061 (BBI11_06470, BBI11_07490), as in step 6 of reaction sequence 1. Alternatively: Reaction R01063 (BBI11_07490), as in step 6 of reaction sequence 1.
Step 4: D-Glyceraldehyde 3-phosphate <=> Glycerone phosphate. Reaction R01015 (BBI11_06480), as in step 5 of reaction sequence 1.
Step 5: D-Glyceraldehyde 3-phosphate + Glycerone phosphate <=> D-Fructose 1,6-bisphosphate. Reaction R01068 (BBI11_05085, BBI11_12830, BBI11_13915), as in step 4 of reaction sequence 1.
Step 6: D-Fructose 1,6-bisphosphate => D-Fructose 6-phosphate. D-Fructose 1,6-bisphosphate + H2O <=> D-Fructose 6-phosphate + Orthophosphate (R00762, EC 3.1.3.11). Catalysed by fructose-1,6-bisphosphatase II: BBI11_13900.
Step 7: D-Fructose 6-phosphate + D-Glyceraldehyde 3-phosphate <=> D-Erythrose 4-phosphate + D-Xylulose 5-phosphate. Reaction R01067 (BBI11_10425), as in step 1 of reaction sequence 3.
Step 8: D-Erythrose 4-phosphate + Glycerone phosphate => Sedoheptulose 1,7-bisphosphate. Sedoheptulose 1,7-bisphosphate <=> Glycerone phosphate + D-Erythrose 4-phosphate (R01829, EC 4.1.2.13). Catalysed by fructose-bisphosphate aldolase, class I: BBI11_05085; fructose-bisphosphate aldolase, class II: BBI11_12830, BBI11_13915.
Step 9: From the product of step 7: D-Erythrose 4-phosphate + D-Fructose 6-phosphate <=> Sedoheptulose 7-phosphate + D-Glyceraldehyde 3-phosphate. Reaction R08575 (BBI11_13910), as in step 2 of reaction sequence 3.
Step 10: From the product of step 8: Sedoheptulose 1,7-bisphosphate => Sedoheptulose 7-phosphate. Reaction R01845.
Step 11: Sedoheptulose 7-phosphate + D-Glyceraldehyde 3-phosphate <=> D-Ribose 5-phosphate + D-Xylulose 5-phosphate. Reaction R01641 (BBI11_10425), as in step 3 of reaction sequence 3.
Step 12: D-Ribose 5-phosphate <=> D-Ribulose 5-phosphate. Reaction R01056 (BBI11_13860), as in step 5 of reaction sequence 3.
Step 13: From the product of step 11: D-Xylulose 5-phosphate <=> D-Ribulose 5-phosphate. Reaction R01529 (BBI11_10895), as in step 4 of reaction sequence 3.
Step 14: D-Ribulose 5-phosphate => D-Ribulose 1,5-bisphosphate. Reaction R01523.

Reaction sequence 9 (genes listed for only part of it):
Step 1: beta-D-Glucose 6-phosphate => D-Glucono-1,5-lactone 6-phosphate. Reaction R02736 or R10907.
Step 2: D-Glucono-1,5-lactone 6-phosphate => 6-Phospho-D-gluconate. D-Glucono-1,5-lactone 6-phosphate + H2O <=> 6-Phospho-D-gluconate (R02035, EC 3.1.1.31). Catalysed by 6-phosphogluconolactonase: BBI11_02560.
Step 3: 6-Phospho-D-gluconate => D-Ribulose 5-phosphate. 6-Phospho-D-gluconate + NADP+ <=> D-Ribulose 5-phosphate + CO2 + NADPH + H+ (R01528, EC 1.1.1.44). Catalysed by 6-phosphogluconate dehydrogenase: BBI11_09130. Alternatively: 6-Phospho-D-gluconate + NAD+ <=> D-Ribulose 5-phosphate + CO2 + NADH + H+ (R10221, EC 1.1.1.343). Catalysed by 6-phosphogluconate dehydrogenase: BBI11_09130.
Step 4: D-Ribulose 5-phosphate <=> D-Xylulose 5-phosphate. Reaction R01529 (BBI11_10895), as in step 4 of reaction sequence 3.
Step 5: From the product of step 3: D-Ribulose 5-phosphate <=> D-Ribose 5-phosphate. Reaction R01056 (BBI11_13860), as in step 5 of reaction sequence 3.
Step 6: D-Ribose 5-phosphate + D-Xylulose 5-phosphate <=> Sedoheptulose 7-phosphate + D-Glyceraldehyde 3-phosphate. Reaction R01641 (BBI11_10425), as in step 3 of reaction sequence 3.
Step 7: Sedoheptulose 7-phosphate + D-Glyceraldehyde 3-phosphate <=> D-Erythrose 4-phosphate + D-Fructose 6-phosphate. Reaction R08575 (BBI11_13910), as in step 2 of reaction sequence 3.
Step 8: D-Erythrose 4-phosphate + D-Xylulose 5-phosphate <=> D-Fructose 6-phosphate + D-Glyceraldehyde 3-phosphate. Reaction R01067 (BBI11_10425), as in step 1 of reaction sequence 3.
Step 9: D-Fructose 6-phosphate <=> alpha-D-Glucose 6-phosphate. Reaction R13199 (BBI11_05350), as in step 2 of reaction sequence 1.
Step 10: alpha-D-Glucose 6-phosphate <=> beta-D-Glucose 6-phosphate (R02739, EC 5.3.1.9). Catalysed by glucose-6-phosphate isomerase: BBI11_05350.

Reaction sequence 10:
Step 1: Propanoyl-CoA => (S)-Methylmalonyl-CoA. ATP + Propanoyl-CoA + HCO3- <=> ADP + Orthophosphate + (S)-Methylmalonyl-CoA (R01859, EC 6.4.1.3). Catalysed by propionyl-CoA carboxylase beta subunit: BBI11_08685.
Step 2: (S)-Methylmalonyl-CoA => (R)-Methylmalonyl-CoA. (R)-Methylmalonyl-CoA <=> (S)-Methylmalonyl-CoA (R02765, EC 5.1.99.1). Catalysed by methylmalonyl-CoA/ethylmalonyl-CoA epimerase: BBI11_08680.
Step 3: (R)-Methylmalonyl-CoA <=> Succinyl-CoA (R00833, EC 5.4.99.2). Catalysed by methylmalonyl-CoA mutase: BBI11_08655, BBI11_08660.

Reaction sequence 11 (genes listed for only part of it):
Step 1: 3-Phospho-D-glycerate => 3-Phosphonooxypyruvate. 3-Phospho-D-glycerate + NAD+ <=> 3-Phosphonooxypyruvate + NADH + H+ (R01513, EC 1.1.1.95). Catalysed by D-3-phosphoglycerate dehydrogenase / 2-oxoglutarate reductase: BBI11_14740.
Step 2: 3-Phosphonooxypyruvate => O-Phospho-L-serine. Reaction R04173.
Step 3: O-Phospho-L-serine => L-Serine. O-Phospho-L-serine + H2O <=> L-Serine + Orthophosphate (R00582, EC 3.1.3.3). Catalysed by phosphoserine phosphatase: BBI11_14735.

Further reactions:
* Acetyl-CoA => Malonyl-CoA. ATP + Acetyl-CoA + HCO3- <=> ADP + Orthophosphate + Malonyl-CoA (R00742, EC 6.4.1.2). Catalysed by acetyl-CoA carboxylase, biotin carboxylase subunit: BBI11_08545, BBI11_11155; acetyl-CoA carboxylase carboxyl transferase subunit alpha: BBI11_07410; acetyl-CoA carboxylase carboxyl transferase subunit beta: BBI11_07405; acetyl-CoA carboxylase biotin carboxyl carrier protein: BBI11_08540, BBI11_11150.
* Crotonoyl-CoA <=> (S)-3-Hydroxybutanoyl-CoA. (S)-3-Hydroxybutanoyl-CoA <=> Crotonoyl-CoA + H2O (R03026, EC 4.2.1.150). Catalysed by short-chain-enoyl-CoA hydratase: BBI11_06295.
* (S)-3-Hydroxybutanoyl-CoA <=> Acetoacetyl-CoA. (S)-3-Hydroxybutanoyl-CoA + NAD+ <=> Acetoacetyl-CoA + NADH + H+ (R01975, EC 1.1.1.35). Catalysed by 3-hydroxyacyl-CoA dehydrogenase: BBI11_06555.
* Acetoacetyl-CoA <=> Acetyl-CoA. 2 Acetyl-CoA <=> CoA + Acetoacetyl-CoA (R00238, EC 2.3.1.9). Catalysed by acetyl-CoA C-acetyltransferase: BBI11_13960.
* (R)-3-Hydroxybutanoyl-CoA <=> Crotonoyl-CoA. (R)-3-Hydroxybutanoyl-CoA <=> Crotonoyl-CoA + H2O (R03027, EC 4.2.1.55). Catalysed by 3-hydroxybutyryl-CoA dehydratase: BBI11_07445.
* (2S)-Ethylmalonyl-CoA <=> (2R)-Ethylmalonyl-CoA (R09979, EC 5.1.99.1). Catalysed by methylmalonyl-CoA/ethylmalonyl-CoA epimerase: BBI11_08680.
* Pyruvate => Oxaloacetate. ATP + Pyruvate + HCO3- <=> ADP + Orthophosphate + Oxaloacetate (R00344, EC 6.4.1.1). Catalysed by pyruvate carboxylase: BBI11_11265.
* Hydrogen peroxide => Oxygen. 2 Hydrogen peroxide <=> Oxygen + 2 H2O (R00009, EC 1.11.1.6). Catalysed by catalase: BBI11_02685, BBI11_14550.
* Glycine => L-Serine. 5,10-Methylenetetrahydrofolate + Glycine + H2O <=> Tetrahydrofolate + L-Serine (R00945, EC 2.1.2.1). Catalysed by glycine hydroxymethyltransferase: BBI11_13850.
* (S)-Malate <=> Pyruvate. (S)-Malate + NAD+ <=> Pyruvate + CO2 + NADH + H+ (R00214, EC 1.1.1.38). Catalysed by malate dehydrogenase (oxaloacetate-decarboxylating): BBI11_12280.
* Acetate => Acetyl-CoA. ATP + Acetate + CoA <=> AMP + Diphosphate + Acetyl-CoA (R00235, EC 6.2.1.1). Catalysed by acetyl-CoA synthetase: BBI11_07240, BBI11_07300, BBI11_14405.
* Formate + Tetrahydrofolate => 10-Formyltetrahydrofolate. Tetrahydrofolate + Formate + ATP <=> ADP + Orthophosphate + 10-Formyltetrahydrofolate (R00943, EC 6.3.4.3). Catalysed by formate--tetrahydrofolate ligase: BBI11_02485.
* 10-Formyltetrahydrofolate => 5,10-Methenyltetrahydrofolate. 5,10-Methenyltetrahydrofolate + H2O <=> 10-Formyltetrahydrofolate + H+ (R01655, EC 3.5.4.9). Catalysed by methylenetetrahydrofolate dehydrogenase (NADP+) / methenyltetrahydrofolate cyclohydrolase: BBI11_08560.
* 5,10-Methenyltetrahydrofolate => 5,10-Methylenetetrahydrofolate. 5,10-Methylenetetrahydrofolate + NADP+ <=> 5,10-Methenyltetrahydrofolate + NADPH (R01220, EC 1.5.1.5). Catalysed by methylenetetrahydrofolate dehydrogenase (NADP+) / methenyltetrahydrofolate cyclohydrolase: BBI11_08560.
* Propanoyl-CoA => Propenoyl-CoA. Electron-transferring flavoprotein + Propanoyl-CoA <=> Reduced electron-transferring flavoprotein + Propenoyl-CoA (R04432, EC 1.3.8.1). Catalysed by butyryl-CoA dehydrogenase: BBI11_13945.
* Oxaloacetate => Phosphoenolpyruvate. ATP + Oxaloacetate <=> ADP + Phosphoenolpyruvate + CO2 (R00341, EC 4.1.1.49). Catalysed by phosphoenolpyruvate carboxykinase (ATP): BBI11_07035.
* D-Ribose 5-phosphate <=> 5-Phospho-alpha-D-ribose 1-diphosphate. ATP + D-Ribose 5-phosphate <=> AMP + 5-Phospho-alpha-D-ribose 1-diphosphate (R01049, EC 2.7.6.1). Catalysed by ribose-phosphate pyrophosphokinase: BBI11_01130, BBI11_13425.
* Pyruvate => Acetyl-CoA. Pyruvate + CoA + NAD+ <=> Acetyl-CoA + CO2 + NADH + H+ (R00209, EC 1.2.1.104). Catalysed by pyruvate dehydrogenase E1 component subunit alpha: BBI11_11360; pyruvate dehydrogenase E1 component subunit beta: BBI11_11355; dihydrolipoyl dehydrogenase: BBI11_08635, BBI11_08790, BBI11_11345; pyruvate dehydrogenase E2 component (dihydrolipoyllysine-residue acetyltransferase): BBI11_08785, BBI11_11350.
* Butanoyl-CoA => Crotonoyl-CoA. Butanoyl-CoA + FAD <=> FADH2 + Crotonoyl-CoA (R01175, EC 1.3.8.1). Catalysed by butyryl-CoA dehydrogenase: BBI11_13945.
* (S)-3-Hydroxybutanoyl-CoA <=> Acetoacetyl-CoA. (S)-3-Hydroxybutanoyl-CoA + NADP+ <=> Acetoacetyl-CoA + NADPH + H+ (R01976, EC 1.1.1.157). Catalysed by 3-hydroxybutyryl-CoA dehydrogenase: BBI11_13955.
* 2-Oxoglutarate => Succinyl-CoA. 2-Oxoglutarate + CoA + NAD+ <=> Succinyl-CoA + CO2 + NADH + H+ (R08549, EC 1.2.1.105). Catalysed by 2-oxoglutarate dehydrogenase E1 component: BBI11_09685; dihydrolipoyl dehydrogenase: BBI11_08635, BBI11_08790, BBI11_11345; 2-oxoglutarate dehydrogenase E2 component (dihydrolipoamide succinyltransferase): BBI11_09680.
* alpha-D-Glucose 6-phosphate <=> beta-D-Fructose 6-phosphate (R02740, EC 5.3.1.9). Catalysed by glucose-6-phosphate isomerase: BBI11_05350.
* L-Serine => Ammonia + Pyruvate. L-Serine <=> Pyruvate + Ammonia (R00220, EC 4.3.1.17, 4.3.1.19). Catalysed by L-serine dehydratase: BBI11_10865, BBI11_10870; threonine dehydratase: BBI11_05095.
* D-Gluconic acid => 6-Phospho-D-gluconate. ATP + D-Gluconic acid <=> ADP + 6-Phospho-D-gluconate (R01737, EC 2.7.1.12). Catalysed by gluconokinase: BBI11_09140.
* Formaldehyde => Formate. S-(Hydroxymethyl)glutathione + NAD+ <=> S-Formylglutathione + NADH + H+ (R06983, EC 1.1.1.284). Catalysed by S-(hydroxymethyl)glutathione dehydrogenase / alcohol dehydrogenase: BBI11_14350.
* Formamide => Formate + Ammonia. Formamide + H2O <=> Formate + Ammonia (R00524, EC 3.5.1.49). Catalysed by formamidase: BBI11_02550.

The pathway described above: Carbon metabolism - Planococcus maritimus
KEGG pathway pmat01200
Class: Pathway map

Carbon metabolism is the most basic aspect of life. This map presents an overall view of central carbon metabolism, where the number of carbons is shown for each compound denoted by a circle, excluding a cofactor (CoA, CoM, THF, or THMPT) that is replaced by an asterisk. The map contains carbon utilization pathways of glycolysis (map00010), pentose phosphate pathway (map00030), and citrate cycle (map00020), and six known carbon fixation pathways (map00710 and map00720) as well as some pathways of methane metabolism (map00680). The six carbon fixation pathways are: (1) reductive pentose phosphate cycle (Calvin cycle) in plants and cyanobacteria that perform oxygenic photosynthesis, (2) reductive citrate cycle in photosynthetic green sulfur bacteria and some chemolithoautotrophs, (3) 3-hydroxypropionate bi-cycle in photosynthetic green nonsulfur bacteria, two variants of 4-hydroxybutyrate pathways in Crenarchaeota called (4) hydroxypropionate-hydroxybutyrate cycle and (5) dicarboxylate-hydroxybutyrate cycle, and (6) reductive acetyl-CoA pathway in methanogenic bacteria.

Modules complete in this genome:
* Cysteine biosynthesis, serine => cysteine (M00021)
* Formaldehyde assimilation, ribulose monophosphate pathway (M00345)
* Citrate cycle, first carbon oxidation, oxaloacetate => 2-oxoglutarate (M00010)
* Citrate cycle, second carbon oxidation, 2-oxoglutarate => oxaloacetate (M00011)
* Glyoxylate cycle (M00012)
* Glycolysis, core module involving three-carbon compounds (M00002)
* PRPP biosynthesis, ribose-5P => PRPP (M00005)
* Glycolysis (Embden-Meyerhof pathway), glucose => pyruvate (M00001)
* Pentose phosphate pathway, non-oxidative phase, fructose-6P => ribose-5P (M00007)
* Citrate cycle (TCA cycle, Krebs cycle) (M00009)
* Glycine cleavage system (M00621)
* Pyruvate oxidation, pyruvate => acetyl-CoA (M00307)
